GCA_002959915.1 (dienerlab/2026_strain_course): L-isoleucine degradation I
Organism: an organism or community that the file does not name
3 reactions and 1 gene.

- 2-Oxoglutarate + L-Leucine <-> L-Glutamate + 4MOP in the cytosol. L-Leucine:2-oxoglutarate aminotransferase (EC 2.6.1.42), encoded by PPDE01000008_1_135. KEGG R01090; MetaNetX MNXR96229.
- 2-Oxoglutarate + L-Valine <-> L-Glutamate + 3-Methyl-2-oxobutanoate in the cytosol. L-Valine:2-oxoglutarate aminotransferase (EC 2.6.1.42), encoded by PPDE01000008_1_135. KEGG R01214; MetaNetX MNXR96230.
- 2-Oxoglutarate + L-Isoleucine <-> L-Glutamate + 3MOP in the cytosol. L-Isoleucine:2-oxoglutarate aminotransferase (EC 2.6.1.42), encoded by PPDE01000008_1_135. KEGG R02199; MetaNetX MNXR96228.